One subsystem of The Consensus Genome-Scale Metabolic Model of Yeast (hongzhonglu/digital_cell_course), a genome-scale metabolic model of Saccharomyces cerevisiae S288C: 26 reactions and 2 genes.

1. 1D-myo-inositol 1-phosphate transport
   1D-myo-inositol 1-phosphate [endoplasmic reticulum] <=> 1D-myo-inositol 1-phosphate [cytoplasm]

2. ADP transport
   ADP [cytoplasm] <=> ADP [endoplasmic reticulum]

3. ATP transport
   ATP [cytoplasm] <=> ATP [endoplasmic reticulum]

4. CO2 transport
   CO2 [cytoplasm] <=> CO2 [endoplasmic reticulum]

5. coenzyme A transport
   CoA [cytoplasm] <=> CoA [endoplasmic reticulum]

6. dolichol phosphate transport
   dolichyl phosphate [cytoplasm] <=> dolichyl phosphate [endoplasmic reticulum]

7. ergosta-5,6,22,24,(28)-tetraen-3beta-ol transport
   ergosta-5,7,22,24(28)-tetraen-3beta-ol [cytoplasm] <=> ergosta-5,7,22,24(28)-tetraen-3beta-ol [endoplasmic reticulum]

8. ergosterol transport
   ergosterol [endoplasmic reticulum] <=> ergosterol [cytoplasm]

9. H+ diffusion
   H+ [cytoplasm] <=> H+ [endoplasmic reticulum]

10. hexacosanoyl-CoA transport
   hexacosanoyl-CoA [cytoplasm] <=> hexacosanoyl-CoA [endoplasmic reticulum]

11. mannan transport
   mannan [cytoplasm] <=> mannan [endoplasmic reticulum]

12. NADP(+) transport
   NADP(+) [cytoplasm] <=> NADP(+) [endoplasmic reticulum]

13. NADPH transport
   NADPH [cytoplasm] <=> NADPH [endoplasmic reticulum]

14. O2 transport
   oxygen [cytoplasm] <=> oxygen [endoplasmic reticulum]

15. palmitoyl-CoA transport
   palmitoyl-CoA [cytoplasm] <=> palmitoyl-CoA [endoplasmic reticulum]

16. squalene transport
   squalene [cytoplasm] <=> squalene [endoplasmic reticulum]

17. squalene-2,3-epoxide transport
   (S)-2,3-epoxysqualene [endoplasmic reticulum] <=> (S)-2,3-epoxysqualene [cytoplasm]

18. tetracosanoyl-CoA transport
   tetracosanoyl-CoA [cytoplasm] <=> tetracosanoyl-CoA [endoplasmic reticulum]

19. water diffusion
   H2O [cytoplasm] <=> H2O [endoplasmic reticulum]
   Genes: AQY2 or AQY1

20. long-chain base transport
   long-chain base backbone [endoplasmic reticulum] => long-chain base backbone [cytoplasm]
   Note: pseudo-reaction part of the SLIMEr formalism (PR #112); units in mg/gDWh

21. long-chain base phosphate transport
   long-chain base phosphate backbone [endoplasmic reticulum] => long-chain base phosphate backbone [cytoplasm]
   Note: pseudo-reaction part of the SLIMEr formalism (PR #112); units in mg/gDWh

22. acetate transport
   acetate [cytoplasm] <=> acetate [endoplasmic reticulum]
   Note: added after Gapfilling (PR #185); rhea:27814; unknown transporter

23. O-phosphoethanolamine transport
   H+ [cytoplasm] + O-phosphoethanolamine [cytoplasm] <=> H+ [endoplasmic reticulum] + O-phosphoethanolamine [endoplasmic reticulum]
   Note: added after Gapfilling (PR #185); seed:rxn05716; unknown transporter

24. UMP transport
   UMP [cytoplasm] <=> UMP [endoplasmic reticulum]
   Note: added after Gapfilling (PR #185); rhea:27926; unknown transporter

25. glutathione transport
   glutathione [cytoplasm] <=> glutathione [endoplasmic reticulum]
   Note: added after Gapfilling (PR #185); seed:rxn08677; unknown transporter

26. UDP-D-glucose transport
   UDP-D-glucose [cytoplasm] <=> UDP-D-glucose [endoplasmic reticulum]
   Note: added after Gapfilling (PR #185); seed:rxn09353; unknown transporter

Subsystem: Transport [c, er]